ModelinRefCondition_2pglyc_c (bgoli/cbmpy-dev): Galactolipids metabolism
Organism: an organism or community that the file does not name
23 reactions.
The model file names no subsystems; reactions are grouped by the subsystem or pathway that their identifiers have in BiGG, VMH, KEGG or MetaCyc, so a group may be only a fragment of its pathway.

1. Phosphatidate phosphatase (n-C18_3)
   H2O + 1,2-dioctadec-6-9-12-trienoyl-sn-glycerol 3-phosphate => Phosphate + 1,2-Diacyl-sn-glycerol (dioctadec-6-9-12-trienoyl, n-C18_3)  (cytosol)

2. UDPgalactose_1,2-diacylglycerol 3-beta-D-galactosyltransferase (n-C18_3)
   UDPgalactose + 1,2-Diacyl-sn-glycerol (dioctadec-6-9-12-trienoyl, n-C18_3) => H+ + UDP + 1,2-Diacyl-3-beta-D-galactosyl-sn-glycerol (n-C18_3)  (cytosol)

3. digalactosyldiacylglycerol synthase (n-C18_3)
   UDPgalactose + 1,2-Diacyl-3-beta-D-galactosyl-sn-glycerol (n-C18_3) => UDP + Digalactosyl-diacylglycerol(n-C18_3)  (cytosol)

4. Phosphatidate phosphatase (n-C18_1)
   H2O + 1,2-dioctadec-9-enoyl-sn-glycerol 3-phosphate => Phosphate + 1,2-Diacyl-sn-glycerol (dioctadec-9-enoyl, n-C18_1)  (cytosol)

5. UDPgalactose_1,2-diacylglycerol 3-beta-D-galactosyltransferase (n-C18_1)
   UDPgalactose + 1,2-Diacyl-sn-glycerol (dioctadec-9-enoyl, n-C18_1) => H+ + UDP + 1,2-Diacyl-3-beta-D-galactosyl-sn-glycerol (n-C18_1)  (cytosol)

6. digalactosyldiacylglycerol synthase (n-C18_1)
   UDPgalactose + 1,2-Diacyl-3-beta-D-galactosyl-sn-glycerol (n-C18_1) => UDP + Digalactosyl-diacylglycerol(n-C18_1)  (cytosol)

7. Phosphatidate phosphatase (n-C18_4)
   H2O + 1,2-dioctadec-6-9-12-15-tetraenoyl-sn-glycerol 3-phosphate => Phosphate + 1,2-Diacyl-sn-glycerol (dioctadec-6-9-12-15-tetraenoyl, n-C18_4)  (cytosol)

8. UDPgalactose_1,2-diacylglycerol 3-beta-D-galactosyltransferase (n-C18_4)
   UDPgalactose + 1,2-Diacyl-sn-glycerol (dioctadec-6-9-12-15-tetraenoyl, n-C18_4) => H+ + UDP + 1,2-Diacyl-3-beta-D-galactosyl-sn-glycerol (n-C18_4)  (cytosol)

9. digalactosyldiacylglycerol synthase (n-C18_4)
   UDPgalactose + 1,2-Diacyl-3-beta-D-galactosyl-sn-glycerol (n-C18_4) => UDP + Digalactosyl-diacylglycerol(n-C18_4)  (cytosol)

10. Phosphatidate phosphatase (n-C18_2)
   H2O + 1,2-dioctadec-9-12-dienoyl-sn-glycerol 3-phosphate => Phosphate + 1,2-Diacyl-sn-glycerol (dioctadec-9-12-dienoyl, n-C18_2)  (cytosol)

11. UDPgalactose_1,2-diacylglycerol 3-beta-D-galactosyltransferase (n-C18_2)
   UDPgalactose + 1,2-Diacyl-sn-glycerol (dioctadec-9-12-dienoyl, n-C18_2) => H+ + UDP + 1,2-Diacyl-3-beta-D-galactosyl-sn-glycerol (n-C18_2)  (cytosol)

12. digalactosyldiacylglycerol synthase (n-C18_2)
   UDPgalactose + 1,2-Diacyl-3-beta-D-galactosyl-sn-glycerol (n-C18_2) => UDP + Digalactosyl-diacylglycerol(n-C18_2)  (cytosol)

13. UDPgalactose_1,2-diacylglycerol 3-beta-D-galactosyltransferase (n-C16_0)
   UDPgalactose + 1,2-Diacyl-sn-glycerol (dihexadecanoyl, n-C16_0) => H+ + 1,2-Diacyl-3-beta-D-galactosyl-sn-glycerol (n-C16) + UDP  (cytosol)

14. digalactosyldiacylglycerol synthase (n-C16_0)
   UDPgalactose + 1,2-Diacyl-3-beta-D-galactosyl-sn-glycerol (n-C16) => Digalactosyl-diacylglycerol(n-C16) + UDP  (cytosol)

15. UDPgalactose_1,2-diacylglycerol 3-beta-D-galactosyltransferase (n-C16_1)
   UDPgalactose + 1,2-Diacyl-sn-glycerol (dihexadec-9-enoyl, n-C16_1) => H+ + UDP + 1,2-Diacyl-3-beta-D-galactosyl-sn-glycerol (n-C16_1)  (cytosol)

16. digalactosyldiacylglycerol synthase (n-C16_1)
   UDPgalactose + 1,2-Diacyl-3-beta-D-galactosyl-sn-glycerol (n-C16_1) => UDP + Digalactosyl-diacylglycerol(n-C16_1)  (cytosol)

17. UDPgalactose_1,2-diacylglycerol 3-beta-D-galactosyltransferase (n-C18_1)
   UDPgalactose + 1,2-Diacyl-sn-glycerol (dioctadec-11-enoyl, n-C18_1) => H+ + UDP + 1,2-Diacyl-3-beta-D-galactosyl-sn-glycerol (n-C18_1)  (cytosol)

18. digalactosyldiacylglycerol synthase (n-C18_1)
   UDPgalactose + 1,2-Diacyl-3-beta-D-galactosyl-sn-glycerol (n-C18_1) => UDP + Digalactosyl-diacylglycerol(n-C18_1)  (cytosol)

19. UDPgalactose_1,2-diacylglycerol 3-beta-D-galactosyltransferase (n-C18_0)
   UDPgalactose + 1,2-Diacyl-sn-glycerol (dioctadecanoyl, n-C18_0) => H+ + UDP + 1,2-Diacyl-3-beta-D-galactosyl-sn-glycerol (n-C18_0)  (cytosol)

20. digalactosyldiacylglycerol synthase (n-C18_0)
   UDPgalactose + 1,2-Diacyl-3-beta-D-galactosyl-sn-glycerol (n-C18_0) => UDP + Digalactosyl-diacylglycerol(n-C18_0)  (cytosol)

21. Phosphatidate phosphatase (n-C18_3)
   H2O + 1,2-dioctadec-9-12-15-trienoyl-sn-glycerol 3-phosphate => Phosphate + 1,2-Diacyl-sn-glycerol (dioctadec-9-12-15-trienoyl, n-C18_3)  (cytosol)

22. UDPgalactose_1,2-diacylglycerol 3-beta-D-galactosyltransferase (n-C18_3)
   UDPgalactose + 1,2-Diacyl-sn-glycerol (dioctadec-9-12-15-trienoyl, n-C18_3) => H+ + UDP + 1,2-Diacyl-3-beta-D-galactosyl-sn-glycerol (n-C18_3)  (cytosol)

23. digalactosyldiacylglycerol synthase (n-C18_3)
   UDPgalactose + 1,2-Diacyl-3-beta-D-galactosyl-sn-glycerol (n-C18_3) => UDP + Digalactosyl-diacylglycerol(n-C18_3)  (cytosol)